miBC2022_Adlercreutzia_aquisgranensis_DSM108611-draft (thh32/MiMiC2), a genome-scale metabolic model of an organism or community that the file does not name: subsystems with one or two reactions (part 3 of 4)

glycerol-3-phosphate shuttle
1. sn-Glycerol-3-phosphate:NAD+ 2-oxidoreductase, EC 1.1.1.94
   H+ + NADH + Glycerone-phosphate → NAD + Glycerol-3-phosphate  (cytosol)
   Genes: NODE_4_length_210001_cov_364.168847_83374_84360

phosphatidate biosynthesis (yeast)
1. sn-Glycerol-3-phosphate:NAD+ 2-oxidoreductase, EC 1.1.1.94
   H+ + NADH + Glycerone-phosphate → NAD + Glycerol-3-phosphate  (cytosol)
   Genes: NODE_4_length_210001_cov_364.168847_83374_84360

glucosylglycerol biosynthesis
1. sn-Glycerol-3-phosphate:NAD+ 2-oxidoreductase, EC 1.1.1.94
   H+ + NADH + Glycerone-phosphate → NAD + Glycerol-3-phosphate  (cytosol)
   Genes: NODE_4_length_210001_cov_364.168847_83374_84360
2. sn-Glycerol-3-phosphate:NADP+ 2-oxidoreductase, EC 1.1.1.94
   H+ + NADPH + Glycerone-phosphate → NADP + Glycerol-3-phosphate  (cytosol)
   Genes: NODE_4_length_210001_cov_364.168847_83374_84360

glycerol degradation I
1. ATP:glycerol 3-phosphotransferase, EC 2.7.1.30
   ATP + Glycerol → H+ + ADP + Glycerol-3-phosphate  (cytosol)
   Genes: NODE_9_length_137209_cov_376.692982_79934_81358

L-cysteine degradation III
1. L-Cysteine:2-oxoglutarate aminotransferase, EC 2.6.1.1
   2-Oxoglutarate + L-Cysteine ⇌ L-Glutamate + Mercaptopyruvate  (cytosol)
   Genes: NODE_3_length_224018_cov_390.624977_32898_34043

L-cysteine biosynthesis VIII (Thermococcus kodakarensis)
1. O3-acetyl-L-serine:hydrogen-sulfide 2-amino-2-carboxyethyltransferase, EC 2.5.1.47
   O-Acetyl-L-serine + H2S → Acetate + L-Cysteine  (cytosol)
   Genes: NODE_1_length_350646_cov_409.063520_50277_51200

putrescine degradation I
1. 3-aminopropanal:NAD+ oxidoreductase, EC 1.2.1.3, 1.1.1.70
   2 H+ + NADH + beta-Alanine ⇌ H2O + NAD + 3-Aminopropanal  (cytosol)
   Genes: NODE_3_length_224018_cov_390.624977_140438_139119
2. 4-aminobutanal:NAD+ 1-oxidoreductase, EC 1.2.1.3, 1.1.1.70
   H2O + NAD + 4-Aminobutanal → 2 H+ + NADH + GABA  (cytosol)
   Genes: NODE_3_length_224018_cov_390.624977_140438_139119

L-lysine degradation I
1. 3-aminopropanal:NAD+ oxidoreductase, EC 1.2.1.3, 1.1.1.70
   2 H+ + NADH + beta-Alanine ⇌ H2O + NAD + 3-Aminopropanal  (cytosol)
   Genes: NODE_3_length_224018_cov_390.624977_140438_139119
2. 4-aminobutanal:NAD+ 1-oxidoreductase, EC 1.2.1.3, 1.1.1.70
   H2O + NAD + 4-Aminobutanal → 2 H+ + NADH + GABA  (cytosol)
   Genes: NODE_3_length_224018_cov_390.624977_140438_139119

putrescine degradation IV
1. 3-aminopropanal:NAD+ oxidoreductase, EC 1.2.1.3, 1.1.1.70
   2 H+ + NADH + beta-Alanine ⇌ H2O + NAD + 3-Aminopropanal  (cytosol)
   Genes: NODE_3_length_224018_cov_390.624977_140438_139119
2. 4-aminobutanal:NAD+ 1-oxidoreductase, EC 1.2.1.3, 1.1.1.70
   H2O + NAD + 4-Aminobutanal → 2 H+ + NADH + GABA  (cytosol)
   Genes: NODE_3_length_224018_cov_390.624977_140438_139119

putrescine degradation V
1. 3-aminopropanal:NAD+ oxidoreductase, EC 1.2.1.3, 1.1.1.70
   2 H+ + NADH + beta-Alanine ⇌ H2O + NAD + 3-Aminopropanal  (cytosol)
   Genes: NODE_3_length_224018_cov_390.624977_140438_139119
2. 4-aminobutanal:NAD+ 1-oxidoreductase, EC 1.2.1.3, 1.1.1.70
   H2O + NAD + 4-Aminobutanal → 2 H+ + NADH + GABA  (cytosol)
   Genes: NODE_3_length_224018_cov_390.624977_140438_139119

L-lysine degradation X
1. 3-aminopropanal:NAD+ oxidoreductase, EC 1.2.1.3, 1.1.1.70
   2 H+ + NADH + beta-Alanine ⇌ H2O + NAD + 3-Aminopropanal  (cytosol)
   Genes: NODE_3_length_224018_cov_390.624977_140438_139119
2. 4-aminobutanal:NAD+ 1-oxidoreductase, EC 1.2.1.3, 1.1.1.70
   H2O + NAD + 4-Aminobutanal → 2 H+ + NADH + GABA  (cytosol)
   Genes: NODE_3_length_224018_cov_390.624977_140438_139119

glycine biosynthesis I
1. 5,10-Methylenetetrahydrofolate:glycine hydroxymethyltransferase, EC 2.1.2.1
   H2O + Glycine + 5-10-Methylenetetrahydrofolate ⇌ L-Serine + Tetrahydrofolate  (cytosol)
   Genes: NODE_9_length_137209_cov_376.692982_81904_83142
2. 5,10-methylenetetrahydromethanopterin:glycine hydroxymethyltransferase, EC 2.1.2.1
   L-Serine + H4MPT → H2O + Glycine + 5,10-Methylenetetrahydromethanopterin  (cytosol)
   Genes: NODE_9_length_137209_cov_376.692982_81904_83142

photorespiration
1. 5,10-Methylenetetrahydrofolate:glycine hydroxymethyltransferase, EC 2.1.2.1
   H2O + Glycine + 5-10-Methylenetetrahydrofolate ⇌ L-Serine + Tetrahydrofolate  (cytosol)
   Genes: NODE_9_length_137209_cov_376.692982_81904_83142
2. 5,10-methylenetetrahydromethanopterin:glycine hydroxymethyltransferase, EC 2.1.2.1
   L-Serine + H4MPT → H2O + Glycine + 5,10-Methylenetetrahydromethanopterin  (cytosol)
   Genes: NODE_9_length_137209_cov_376.692982_81904_83142

glycine betaine degradation II (mammalian)
1. 5,10-Methylenetetrahydrofolate:glycine hydroxymethyltransferase, EC 2.1.2.1
   H2O + Glycine + 5-10-Methylenetetrahydrofolate ⇌ L-Serine + Tetrahydrofolate  (cytosol)
   Genes: NODE_9_length_137209_cov_376.692982_81904_83142
2. 5,10-methylenetetrahydromethanopterin:glycine hydroxymethyltransferase, EC 2.1.2.1
   L-Serine + H4MPT → H2O + Glycine + 5,10-Methylenetetrahydromethanopterin  (cytosol)
   Genes: NODE_9_length_137209_cov_376.692982_81904_83142

dTMP de novo biosynthesis (mitochondrial)
1. 5,10-Methylenetetrahydrofolate:glycine hydroxymethyltransferase, EC 2.1.2.1
   H2O + Glycine + 5-10-Methylenetetrahydrofolate ⇌ L-Serine + Tetrahydrofolate  (cytosol)
   Genes: NODE_9_length_137209_cov_376.692982_81904_83142
2. 5,10-methylenetetrahydromethanopterin:glycine hydroxymethyltransferase, EC 2.1.2.1
   L-Serine + H4MPT → H2O + Glycine + 5,10-Methylenetetrahydromethanopterin  (cytosol)
   Genes: NODE_9_length_137209_cov_376.692982_81904_83142

CDP-4-dehydro-3,6-dideoxy-D-glucose biosynthesis
1. CTP:alpha-D-glucose-1-phosphate cytidylyltransferase, EC 2.7.7.33
   Glucose-1-phosphate + CTP ⇌ PPi + CDP-glucose  (cytosol)
   Genes: NODE_9_length_137209_cov_376.692982_126607_127380
2. CDPglucose 4,6-hydro-lyase, EC 4.2.1.45
   CDP-glucose → H2O + CDP-4-dehydro-6-deoxy-D-glucose  (cytosol)
   Genes: NODE_9_length_137209_cov_376.692982_127420_128478

streptomycin biosynthesis
1. CTP:alpha-D-glucose-1-phosphate cytidylyltransferase, EC 2.7.7.33
   Glucose-1-phosphate + CTP ⇌ PPi + CDP-glucose  (cytosol)
   Genes: NODE_9_length_137209_cov_376.692982_126607_127380

CDP-6-deoxy-D-gulose biosynthesis
1. CTP:alpha-D-glucose-1-phosphate cytidylyltransferase, EC 2.7.7.33
   Glucose-1-phosphate + CTP ⇌ PPi + CDP-glucose  (cytosol)
   Genes: NODE_9_length_137209_cov_376.692982_126607_127380
2. CDPglucose 4,6-hydro-lyase, EC 4.2.1.45
   CDP-glucose → H2O + CDP-4-dehydro-6-deoxy-D-glucose  (cytosol)
   Genes: NODE_9_length_137209_cov_376.692982_127420_128478

pyrimidine nucleobases salvage I
1. UMP:diphosphate phospho-alpha-D-ribosyltransferase, EC 2.4.2.9
   Uracil + PRPP → H+ + PPi + UMP  (cytosol)
   Genes: NODE_9_length_137209_cov_376.692982_83232_83852

PRPP biosynthesis
1. ATP:D-ribose-5-phosphate diphosphotransferase, EC 2.7.6.1
   ATP + ribose-5-phosphate → H+ + AMP + PRPP  (cytosol)
   Genes: NODE_3_length_224018_cov_390.624977_161101_162039
2. ATP:D-ribose-5-phosphate diphosphotransferase, EC 2.7.6.1
   ATP + alpha-D-Ribose 5-phosphate → H+ + AMP + PRPP  (cytosol)
   Genes: NODE_3_length_224018_cov_390.624977_161101_162039

arsenate detoxification V
1. D-Glyceraldehyde-3-phosphate:NAD+ oxidoreductase(phosphorylating), EC 1.2.1.12
   Phosphate + NAD + Glyceraldehyde3-phosphate ⇌ H+ + NADH + 1,3-Bisphospho-D-glycerate  (cytosol)
   Genes: NODE_4_length_210001_cov_364.168847_2565_3554

4-amino-2-methyl-5-diphosphomethylpyrimidine biosynthesis II
1. 5-phosphoribosylamine:diphosphate phospho-alpha-D-ribosyltransferase (glutamate-amidating), EC 2.4.2.14
   H2O + L-Glutamine + PRPP → H+ + L-Glutamate + PPi + 5-Phosphoribosylamine  (cytosol)
   Genes: NODE_8_length_153514_cov_386.086205_39040_37811

pyrimidine ribonucleosides salvage II
1. Uridine ribohydrolase, EC 3.2.2.3
   H2O + Uridine ⇌ Uracil + D-Ribose  (cytosol)
   Genes: NODE_6_length_162933_cov_400.537518_142201_143676
2. Uridine ribohydrolase, EC 3.2.2.3
   H2O + Uridine ⇌ Uracil + beta-D-Ribofuranose  (cytosol)
   Genes: NODE_6_length_162933_cov_400.537518_142201_143676

pyrimidine ribonucleosides salvage III
1. Uridine ribohydrolase, EC 3.2.2.3
   H2O + Uridine ⇌ Uracil + D-Ribose  (cytosol)
   Genes: NODE_6_length_162933_cov_400.537518_142201_143676
2. Uridine ribohydrolase, EC 3.2.2.3
   H2O + Uridine ⇌ Uracil + beta-D-Ribofuranose  (cytosol)
   Genes: NODE_6_length_162933_cov_400.537518_142201_143676

canavanine biosynthesis
1. L-Citrulline:L-aspartate ligase (AMP-forming), EC 6.3.4.5
   ATP + L-Aspartate + Citrulline → 2 H+ + AMP + PPi + L-Argininosuccinate  (cytosol)
   Genes: NODE_8_length_153514_cov_386.086205_110676_109777 or NODE_13_length_92717_cov_381.078314_34402_33194
2. 2-(Nomega-L-arginino)succinate arginine-lyase (fumarate-forming), EC 4.3.2.1
   L-Argininosuccinate ⇌ L-Arginine + Fumarate  (cytosol)
   Genes: NODE_13_length_92717_cov_381.078314_33119_31770

trans, trans-farnesyl diphosphate biosynthesis
1. Isopentenyl-diphosphate delta3-delta2-isomerase, EC 5.3.3.2
   Isopentenyldiphosphate ⇌ DMAPP  (cytosol)
2. Isopentenyl phosphate isomerase, EC 5.3.3.2
   Isopentenyl phosphate ⇌ DMAP  (cytosol)

mevalonate pathway II (archaea)
1. Isopentenyl-diphosphate delta3-delta2-isomerase, EC 5.3.3.2
   Isopentenyldiphosphate ⇌ DMAPP  (cytosol)
2. Isopentenyl phosphate isomerase, EC 5.3.3.2
   Isopentenyl phosphate ⇌ DMAP  (cytosol)

mono-trans, poly-cis decaprenyl phosphate biosynthesis
1. Isopentenyl-diphosphate delta3-delta2-isomerase, EC 5.3.3.2
   Isopentenyldiphosphate ⇌ DMAPP  (cytosol)
2. Isopentenyl phosphate isomerase, EC 5.3.3.2
   Isopentenyl phosphate ⇌ DMAP  (cytosol)

all-trans-farnesol biosynthesis
1. Isopentenyl-diphosphate delta3-delta2-isomerase, EC 5.3.3.2
   Isopentenyldiphosphate ⇌ DMAPP  (cytosol)
2. Isopentenyl phosphate isomerase, EC 5.3.3.2
   Isopentenyl phosphate ⇌ DMAP  (cytosol)

bisabolene biosynthesis (engineered)
1. Isopentenyl-diphosphate delta3-delta2-isomerase, EC 5.3.3.2
   Isopentenyldiphosphate ⇌ DMAPP  (cytosol)
2. Isopentenyl phosphate isomerase, EC 5.3.3.2
   Isopentenyl phosphate ⇌ DMAP  (cytosol)

isoprene biosynthesis II (engineered)
1. Isopentenyl-diphosphate delta3-delta2-isomerase, EC 5.3.3.2
   Isopentenyldiphosphate ⇌ DMAPP  (cytosol)
2. Isopentenyl phosphate isomerase, EC 5.3.3.2
   Isopentenyl phosphate ⇌ DMAP  (cytosol)

mevalonate pathway III (archaea)
1. Isopentenyl-diphosphate delta3-delta2-isomerase, EC 5.3.3.2
   Isopentenyldiphosphate ⇌ DMAPP  (cytosol)
2. Isopentenyl phosphate isomerase, EC 5.3.3.2
   Isopentenyl phosphate ⇌ DMAP  (cytosol)

mevalonate pathway IV (archaea)
1. Isopentenyl-diphosphate delta3-delta2-isomerase, EC 5.3.3.2
   Isopentenyldiphosphate ⇌ DMAPP  (cytosol)
2. Isopentenyl phosphate isomerase, EC 5.3.3.2
   Isopentenyl phosphate ⇌ DMAP  (cytosol)

mevalonate pathway I
1. Isopentenyl-diphosphate delta3-delta2-isomerase, EC 5.3.3.2
   Isopentenyldiphosphate ⇌ DMAPP  (cytosol)
2. Isopentenyl phosphate isomerase, EC 5.3.3.2
   Isopentenyl phosphate ⇌ DMAP  (cytosol)

adenosine nucleotides degradation I
1. IMP:NAD+ oxidoreductase, EC 1.1.1.205, 1.2.1.14
   H2O + NAD + IMP ⇌ H+ + NADH + XMP  (cytosol)
   Genes: NODE_6_length_162933_cov_400.537518_13462_14949
2. 6-thioinosine 5'-monophosphate:NAD+ oxidoreductase, EC 1.1.1.205, 1.2.1.14
   H2O + NAD + 6-Thioinosine 5'-monophosphate ⇌ H+ + NADH + 6-Thioxanthine 5'-monophosphate  (cytosol)
   Genes: NODE_6_length_162933_cov_400.537518_13462_14949

L-arginine degradation IV (arginine decarboxylase/agmatine deiminase pathway)
1. N-Carbamoylputrescine amidohydrolase, EC 3.5.1.53
   2 H+ + H2O + N-Carbamoylputrescine → CO2 + NH3 + Putrescine  (cytosol)
   Genes: NODE_3_length_224018_cov_390.624977_104786_105637

putrescine biosynthesis II
1. N-Carbamoylputrescine amidohydrolase, EC 3.5.1.53
   2 H+ + H2O + N-Carbamoylputrescine → CO2 + NH3 + Putrescine  (cytosol)
   Genes: NODE_3_length_224018_cov_390.624977_104786_105637

betaxanthin biosynthesis (via dopamine)
1. L-histidine carboxy-lyase (histamine-forming), EC 4.1.1.22
   H+ + L-Histidine → CO2 + Histamine  (cytosol)
   Genes: NODE_1_length_350646_cov_409.063520_312933_313814

betaxanthin biosynthesis
1. L-histidine carboxy-lyase (histamine-forming), EC 4.1.1.22
   H+ + L-Histidine → CO2 + Histamine  (cytosol)
   Genes: NODE_1_length_350646_cov_409.063520_312933_313814

serotonin and melatonin biosynthesis
1. L-histidine carboxy-lyase (histamine-forming), EC 4.1.1.22
   H+ + L-Histidine → CO2 + Histamine  (cytosol)
   Genes: NODE_1_length_350646_cov_409.063520_312933_313814

histamine biosynthesis
1. L-histidine carboxy-lyase (histamine-forming), EC 4.1.1.22
   H+ + L-Histidine → CO2 + Histamine  (cytosol)
   Genes: NODE_1_length_350646_cov_409.063520_312933_313814

catecholamine biosynthesis
1. L-histidine carboxy-lyase (histamine-forming), EC 4.1.1.22
   H+ + L-Histidine → CO2 + Histamine  (cytosol)
   Genes: NODE_1_length_350646_cov_409.063520_312933_313814

L-dopa degradation II (bacterial)
1. L-histidine carboxy-lyase (histamine-forming), EC 4.1.1.22
   H+ + L-Histidine → CO2 + Histamine  (cytosol)
   Genes: NODE_1_length_350646_cov_409.063520_312933_313814

cannabinoid biosynthesis
1. Butanoate:CoA ligase (AMP-forming), EC 6.2.1.3
   ATP + CoA + Butyrate → H+ + AMP + PPi + Butyryl-CoA  (cytosol)
   Genes: NODE_2_length_231501_cov_405.541759_181811_183469

4-oxopentanoate degradation
1. Butanoate:CoA ligase (AMP-forming), EC 6.2.1.3
   ATP + CoA + Butyrate → H+ + AMP + PPi + Butyryl-CoA  (cytosol)
   Genes: NODE_2_length_231501_cov_405.541759_181811_183469

2-methyl-branched fatty acid beta-oxidation
1. Butanoate:CoA ligase (AMP-forming), EC 6.2.1.3
   ATP + CoA + Butyrate → H+ + AMP + PPi + Butyryl-CoA  (cytosol)
   Genes: NODE_2_length_231501_cov_405.541759_181811_183469

valproate beta-oxidation
1. Butanoate:CoA ligase (AMP-forming), EC 6.2.1.3
   ATP + CoA + Butyrate → H+ + AMP + PPi + Butyryl-CoA  (cytosol)
   Genes: NODE_2_length_231501_cov_405.541759_181811_183469

formaldehyde oxidation VII (THF pathway)
1. 5,10-methylenetetrahydrofolate:NADP+ oxidoreductase, EC 1.5.1.5
   NADP + 5-10-Methylenetetrahydrofolate ⇌ NADPH + 5-10-Methenyltetrahydrofolate  (cytosol)
   Genes: NODE_1_length_350646_cov_409.063520_98971_99810
2. 5,10-Methenyltetrahydrofolate 5-hydrolase(decyclizing), EC 3.5.4.9
   H2O + 5-10-Methenyltetrahydrofolate ⇌ H+ + 10-Formyltetrahydrofolate  (cytosol)
   Genes: NODE_1_length_350646_cov_409.063520_98971_99810

4-hydroxymandelate degradation
1. 4-hydroxybenzaldehyde:NAD+ oxidoreductase, EC 1.2.1.28
   H2O + NAD + p-Hydroxybenzaldehyde ⇌ 2 H+ + NADH + 4-Hydroxybenzoate  (cytosol)
   Genes: NODE_3_length_224018_cov_390.624977_140384_139110
2. 3-hydroxybenzaldehyde:NAD+ oxidoreductase, EC 1.2.1.28
   H2O + NAD + 3-Hydroxybenzaldehyde ⇌ 2 H+ + NADH + 3-Hydroxybenzoate  (cytosol)
   Genes: NODE_3_length_224018_cov_390.624977_140384_139110

4-hydroxybenzoate biosynthesis IV (plants)
1. 4-hydroxybenzaldehyde:NAD+ oxidoreductase, EC 1.2.1.28
   H2O + NAD + p-Hydroxybenzaldehyde ⇌ 2 H+ + NADH + 4-Hydroxybenzoate  (cytosol)
   Genes: NODE_3_length_224018_cov_390.624977_140384_139110
2. 3-hydroxybenzaldehyde:NAD+ oxidoreductase, EC 1.2.1.28
   H2O + NAD + 3-Hydroxybenzaldehyde ⇌ 2 H+ + NADH + 3-Hydroxybenzoate  (cytosol)
   Genes: NODE_3_length_224018_cov_390.624977_140384_139110

L-citrulline degradation
1. Carbamoyl-phosphate:L-ornithine carbamoyltransferase, EC 2.1.3.3
   Carbamoylphosphate + Ornithine ⇌ H+ + Phosphate + Citrulline  (cytosol)
   Genes: NODE_4_length_210001_cov_364.168847_196696_195707

4-nitrotoluene degradation I
1. Benzaldehyde:NAD+ oxidoreductase, EC 1.2.1.28
   H2O + NAD + Benzaldehyde ⇌ 2 H+ + NADH + Benzoate  (cytosol)
   Genes: NODE_3_length_224018_cov_390.624977_140384_139110
2. 3,4-Dihydroxyphenylacetaldehyde:NAD+ oxidoreductase, EC 1.2.1.3, 1.1.1.70
   H2O + NAD + Protocatechuatealdehyde ⇌ 2 H+ + NADH + Homoprotocatechuate  (cytosol)
   Genes: NODE_3_length_224018_cov_390.624977_140438_139119

p-cymene degradation to p-cumate
1. Benzaldehyde:NAD+ oxidoreductase, EC 1.2.1.28
   H2O + NAD + Benzaldehyde ⇌ 2 H+ + NADH + Benzoate  (cytosol)
   Genes: NODE_3_length_224018_cov_390.624977_140384_139110
2. 3,4-Dihydroxyphenylacetaldehyde:NAD+ oxidoreductase, EC 1.2.1.3, 1.1.1.70
   H2O + NAD + Protocatechuatealdehyde ⇌ 2 H+ + NADH + Homoprotocatechuate  (cytosol)
   Genes: NODE_3_length_224018_cov_390.624977_140438_139119

(-)-dehydrodiconiferyl alcohol degradation
1. Benzaldehyde:NAD+ oxidoreductase, EC 1.2.1.28
   H2O + NAD + Benzaldehyde ⇌ 2 H+ + NADH + Benzoate  (cytosol)
   Genes: NODE_3_length_224018_cov_390.624977_140384_139110
2. 3,4-Dihydroxyphenylacetaldehyde:NAD+ oxidoreductase, EC 1.2.1.3, 1.1.1.70
   H2O + NAD + Protocatechuatealdehyde ⇌ 2 H+ + NADH + Homoprotocatechuate  (cytosol)
   Genes: NODE_3_length_224018_cov_390.624977_140438_139119

L-threonine biosynthesis
1. O-phospho-L-homoserine phosphate-lyase (adding water;L-threonine-forming), EC 4.2.3.1
   H2O + O-Phospho-L-homoserine ⇌ Phosphate + L-Threonine  (cytosol)
   Genes: NODE_11_length_131624_cov_385.780763_22845_21535
2. O-Phospho-4-hydroxy-L-threonine phospho-lyase (adding water), EC 4.2.3.1
   H2O + 4-(Phosphonooxy)-threonine ⇌ Phosphate + 4-Hydroxy-L-threonine  (cytosol)
   Genes: NODE_11_length_131624_cov_385.780763_22845_21535

UDP-beta-L-arabinose biosynthesis I (from UDP-alpha-D-xylose)
1. UDP-L-arabinose 4-epimerase, EC 5.1.3.5
   UDP-L-arabinose ⇌ UDP-xylose  (cytosol)
   Genes: NODE_6_length_162933_cov_400.537518_100701_99541

Rapoport-Luebering glycolytic shunt
1. 2-Phospho-D-glycerate 2,3-phosphomutase, EC 5.4.2.12
   2-Phospho-D-glycerate ⇌ 3-Phosphoglycerate  (cytosol)
   Genes: NODE_4_length_210001_cov_364.168847_5745_7271

purine deoxyribonucleosides salvage
1. ATP:dAMP phosphotransferase, EC 2.7.4.3
   H+ + ATP + dAMP ⇌ ADP + dADP  (cytosol)
   Genes: NODE_14_length_88975_cov_377.936635_79213_78590

oxalate degradation III
1. Succinyl-CoA:oxalate CoA-transferase, EC 2.8.3.2
   H+ + Oxalate + Succinyl-CoA ⇌ Succinate + Oxalyl-CoA  (cytosol)
   Genes: NODE_8_length_153514_cov_386.086205_17336_18592
2. oxalyl-CoA carboxy-lyase (formyl-CoA-forming), EC 4.1.1.8
   H+ + Oxalyl-CoA → CO2 + Formyl-CoA  (cytosol)
   Genes: NODE_8_length_153514_cov_386.086205_25638_23965

methylamine degradation II
1. L-Glutamate:methylamine ligase (ADP-forming), EC 6.3.4.12
   ATP + L-Glutamate + Methanamine → H+ + ADP + Phosphate + N5-Methyl-L-glutamine  (cytosol)
   Genes: NODE_9_length_137209_cov_376.692982_120506_121828

L-histidine degradation III
1. 5,10-Methenyltetrahydrofolate 5-hydrolase(decyclizing), EC 3.5.4.9
   H2O + 5-10-Methenyltetrahydrofolate ⇌ H+ + 10-Formyltetrahydrofolate  (cytosol)
   Genes: NODE_1_length_350646_cov_409.063520_98971_99810

tetrahydrofolate salvage from 5,10-methenyltetrahydrofolate
1. 5,10-Methenyltetrahydrofolate 5-hydrolase(decyclizing), EC 3.5.4.9
   H2O + 5-10-Methenyltetrahydrofolate ⇌ H+ + 10-Formyltetrahydrofolate  (cytosol)
   Genes: NODE_1_length_350646_cov_409.063520_98971_99810
2. 10-Formyltetrahydrofolate:5'-phosphoribosylglycinamide formyltransferase, EC 2.1.2.2
   10-Formyltetrahydrofolate + GAR ⇌ H+ + Tetrahydrofolate + N-Formyl-GAR  (cytosol)

L-glutamate degradation IX (via 4-aminobutanoate)
1. 3-Sulfo-L-alanine carboxy-lyase (taurine-forming), EC 4.1.1.29
   H+ + L-Cysteate → CO2 + Taurine  (cytosol)
   Genes: NODE_4_length_210001_cov_364.168847_55771_56937

L-glutamate degradation IV
1. 3-Sulfo-L-alanine carboxy-lyase (taurine-forming), EC 4.1.1.29
   H+ + L-Cysteate → CO2 + Taurine  (cytosol)
   Genes: NODE_4_length_210001_cov_364.168847_55771_56937

taurine biosynthesis I
1. 3-Sulfo-L-alanine carboxy-lyase (taurine-forming), EC 4.1.1.29
   H+ + L-Cysteate → CO2 + Taurine  (cytosol)
   Genes: NODE_4_length_210001_cov_364.168847_55771_56937

chorismate biosynthesis from 3-dehydroquinate
1. Phosphoenolpyruvate:3-phosphoshikimate 5-O-(1-carboxyvinyl)-transferase, EC 2.5.1.19
   Phosphoenolpyruvate + 3-phosphoshikimate ⇌ Phosphate + 5-O--1-Carboxyvinyl-3-phosphoshikimate  (cytosol)
   Genes: NODE_4_length_210001_cov_364.168847_76153_77406
2. 5-O-(1-Carboxyvinyl)-3-phosphoshikimate phosphate-lyase (chorismate-forming), EC 4.2.3.5, 4.6.1.4
   5-O--1-Carboxyvinyl-3-phosphoshikimate → Phosphate + Chorismate  (cytosol)
   Genes: NODE_3_length_224018_cov_390.624977_194104_195273

NAD salvage pathway V (PNC V cycle)
1. Nicotinate D-ribonucleotide:diphosphate phosphoribosyltransferase, EC 6.3.4.21, 2.4.2.11
   PRPP + Niacin → PPi + Nicotinate ribonucleotide  (cytosol)
   Genes: NODE_9_length_137209_cov_376.692982_67162_68538
2. nicotinic acid mononucleotide pyrophosphorylase, EC 6.3.4.21, 2.4.2.11
   H2O + ATP + PRPP + Niacin → H+ + ADP + Phosphate + PPi + Nicotinate ribonucleotide  (cytosol)
   Genes: NODE_9_length_137209_cov_376.692982_67162_68538

NAD salvage pathway I (PNC VI cycle)
1. Nicotinate D-ribonucleotide:diphosphate phosphoribosyltransferase, EC 6.3.4.21, 2.4.2.11
   PRPP + Niacin → PPi + Nicotinate ribonucleotide  (cytosol)
   Genes: NODE_9_length_137209_cov_376.692982_67162_68538
2. nicotinic acid mononucleotide pyrophosphorylase, EC 6.3.4.21, 2.4.2.11
   H2O + ATP + PRPP + Niacin → H+ + ADP + Phosphate + PPi + Nicotinate ribonucleotide  (cytosol)
   Genes: NODE_9_length_137209_cov_376.692982_67162_68538

L-rhamnose degradation I
1. L-xylulose 1-phosphate glycolaldehyde-lyase (glycerone-phosphate-forming), EC 4.1.2.19
   L-Xylulose 1-phosphate ⇌ Glycerone-phosphate + Glycolaldehyde  (cytosol)
   Genes: NODE_11_length_131624_cov_385.780763_95312_96052
2. L-Rhamnulose-1-phosphate lactaldehyde-lyase, EC 4.1.2.19
   L-Rhamnulose 1-phosphate ⇌ Glycerone-phosphate + L-Lactaldehyde  (cytosol)
   Genes: NODE_11_length_131624_cov_385.780763_95312_96052

pentose phosphate pathway (non-oxidative branch)
1. sedoheptulose-7-phosphate:D-glyceraldehyde-3-phosphate glyceronetransferase, EC 2.2.1.2
   Glyceraldehyde3-phosphate + Sedoheptulose7-phosphate ⇌ D-fructose-6-phosphate + D-Erythrose4-phosphate  (cytosol)
   Genes: NODE_16_length_40998_cov_389.572420_14140_13472

formaldehyde assimilation II (assimilatory RuMP Cycle)
1. sedoheptulose-7-phosphate:D-glyceraldehyde-3-phosphate glyceronetransferase, EC 2.2.1.2
   Glyceraldehyde3-phosphate + Sedoheptulose7-phosphate ⇌ D-fructose-6-phosphate + D-Erythrose4-phosphate  (cytosol)
   Genes: NODE_16_length_40998_cov_389.572420_14140_13472

choline biosynthesis III
1. CTP:choline-phosphate cytidylyltransferase, EC 2.7.7.15
   CTP + Phosphocholine ⇌ PPi + CDPcholine  (cytosol)
   Genes: NODE_9_length_137209_cov_376.692982_117066_118631
2. CTP:choline-phosphate cytidylyltransferase, EC 2.7.7.15
   CTP + 2-Trimethylaminoethylphosphonate ⇌ PPi + CMP-2-trimethylaminoethylphosphonate  (cytosol)
   Genes: NODE_9_length_137209_cov_376.692982_117066_118631

phosphatidylcholine biosynthesis II
1. CTP:choline-phosphate cytidylyltransferase, EC 2.7.7.15
   CTP + Phosphocholine ⇌ PPi + CDPcholine  (cytosol)
   Genes: NODE_9_length_137209_cov_376.692982_117066_118631
2. CTP:choline-phosphate cytidylyltransferase, EC 2.7.7.15
   CTP + 2-Trimethylaminoethylphosphonate ⇌ PPi + CMP-2-trimethylaminoethylphosphonate  (cytosol)
   Genes: NODE_9_length_137209_cov_376.692982_117066_118631

oxalate degradation VI
1. oxalyl-CoA carboxy-lyase (formyl-CoA-forming), EC 4.1.1.8
   H+ + Oxalyl-CoA → CO2 + Formyl-CoA  (cytosol)
   Genes: NODE_8_length_153514_cov_386.086205_25638_23965

L-lysine biosynthesis IV
1. L-2-Aminoadipate:2-oxoglutarate aminotransferase, EC 2.6.1.39
   2-Oxoglutarate + L-2-Aminoadipate ⇌ L-Glutamate + 2-Oxoadipate  (cytosol)
   Genes: NODE_7_length_156666_cov_373.657805_83507_82332

L-lysine degradation XI (mammalian)
1. L-2-Aminoadipate:2-oxoglutarate aminotransferase, EC 2.6.1.39
   2-Oxoglutarate + L-2-Aminoadipate ⇌ L-Glutamate + 2-Oxoadipate  (cytosol)
   Genes: NODE_7_length_156666_cov_373.657805_83507_82332

L-lysine biosynthesis V
1. L-2-Aminoadipate:2-oxoglutarate aminotransferase, EC 2.6.1.39
   2-Oxoglutarate + L-2-Aminoadipate ⇌ L-Glutamate + 2-Oxoadipate  (cytosol)
   Genes: NODE_7_length_156666_cov_373.657805_83507_82332

L-lysine degradation V
1. L-2-Aminoadipate:2-oxoglutarate aminotransferase, EC 2.6.1.39
   2-Oxoglutarate + L-2-Aminoadipate ⇌ L-Glutamate + 2-Oxoadipate  (cytosol)
   Genes: NODE_7_length_156666_cov_373.657805_83507_82332

L-lysine degradation II (L-pipecolate pathway)
1. L-2-Aminoadipate:2-oxoglutarate aminotransferase, EC 2.6.1.39
   2-Oxoglutarate + L-2-Aminoadipate ⇌ L-Glutamate + 2-Oxoadipate  (cytosol)
   Genes: NODE_7_length_156666_cov_373.657805_83507_82332

N-acetyl-D-galactosamine degradation
1. N-Acetyl-D-glucosamine-6-phosphate amidohydrolase, EC 3.5.1.25, 3.5.1.80
   H2O + N-Acetyl-D-glucosamine 6-phosphate → Acetate + D-Glucosamine phosphate  (cytosol)
   Genes: NODE_14_length_88975_cov_377.936635_77225_76242
2. N-Acetyl-D-galactosamine 6-phosphate amidohydrolase, EC 3.5.1.25, 3.5.1.80
   H2O + N-Acetyl-D-galactosamine 6-phosphate ⇌ Acetate + D-Galactosamine 6-phosphate  (cytosol)
   Genes: NODE_14_length_88975_cov_377.936635_77225_76242

D-galactosamine and N-acetyl-D-galactosamine degradation
1. N-Acetyl-D-glucosamine-6-phosphate amidohydrolase, EC 3.5.1.25, 3.5.1.80
   H2O + N-Acetyl-D-glucosamine 6-phosphate → Acetate + D-Glucosamine phosphate  (cytosol)
   Genes: NODE_14_length_88975_cov_377.936635_77225_76242
2. N-Acetyl-D-galactosamine 6-phosphate amidohydrolase, EC 3.5.1.25, 3.5.1.80
   H2O + N-Acetyl-D-galactosamine 6-phosphate ⇌ Acetate + D-Galactosamine 6-phosphate  (cytosol)
   Genes: NODE_14_length_88975_cov_377.936635_77225_76242

ethylene glycol biosynthesis (engineered)
1. D-Xylonate hydro-lyase, EC 4.2.1.82
   D-Xylonate → H2O + 2-Dehydro-3-deoxy-D-xylonate  (cytosol)
   Genes: NODE_10_length_132925_cov_366.674018_75469_77130

D-xylose degradation IV
1. D-Xylonate hydro-lyase, EC 4.2.1.82
   D-Xylonate → H2O + 2-Dehydro-3-deoxy-D-xylonate  (cytosol)
   Genes: NODE_10_length_132925_cov_366.674018_75469_77130

L-arabinose degradation IV
1. L-Arabinonate hydro-lyase, EC 4.2.1.25
   L-Arabinonate → H2O + 2-Dehydro-3-deoxy-L-pentonate  (cytosol)
   Genes: NODE_10_length_132925_cov_366.674018_75442_77124

phenylacetate degradation I (aerobic)
1. Phenylacetate:CoA ligase, EC 6.2.1.30, 6.2.1.21
   ATP + CoA + PACT → 2 H+ + AMP + PPi + Phenylacetyl-CoA  (cytosol)
   Genes: NODE_4_length_210001_cov_364.168847_106132_107406 or NODE_4_length_210001_cov_364.168847_112762_114036 or NODE_5_length_207046_cov_415.047210_154926_156035 or NODE_6_length_162933_cov_400.537518_32029_33315

phenylacetate degradation II (anaerobic)
1. Phenylacetate:CoA ligase, EC 6.2.1.30, 6.2.1.21
   ATP + CoA + PACT → 2 H+ + AMP + PPi + Phenylacetyl-CoA  (cytosol)
   Genes: NODE_4_length_210001_cov_364.168847_106132_107406 or NODE_4_length_210001_cov_364.168847_112762_114036 or NODE_5_length_207046_cov_415.047210_154926_156035 or NODE_6_length_162933_cov_400.537518_32029_33315

penicillin G and penicillin V biosynthesis
1. Phenylacetate:CoA ligase, EC 6.2.1.30, 6.2.1.21
   ATP + CoA + PACT → 2 H+ + AMP + PPi + Phenylacetyl-CoA  (cytosol)
   Genes: NODE_4_length_210001_cov_364.168847_106132_107406 or NODE_4_length_210001_cov_364.168847_112762_114036 or NODE_5_length_207046_cov_415.047210_154926_156035 or NODE_6_length_162933_cov_400.537518_32029_33315

dTDP-L-rhamnose biosynthesis
1. dTDPglucose 4,6-hydro-lyase, EC 4.2.1.46
   dTDPglucose → H2O + dTDP-4-oxo-6-deoxy-D-glucose  (cytosol)
   Genes: NODE_10_length_132925_cov_366.674018_51855_52877

dTDP-D-forosamine biosynthesis
1. dTDPglucose 4,6-hydro-lyase, EC 4.2.1.46
   dTDPglucose → H2O + dTDP-4-oxo-6-deoxy-D-glucose  (cytosol)
   Genes: NODE_10_length_132925_cov_366.674018_51855_52877

dTDP-D-desosamine biosynthesis
1. dTDPglucose 4,6-hydro-lyase, EC 4.2.1.46
   dTDPglucose → H2O + dTDP-4-oxo-6-deoxy-D-glucose  (cytosol)
   Genes: NODE_10_length_132925_cov_366.674018_51855_52877
2. dTDP-4-amino-4,6-dideoxy-D-galactose:2-oxoglutarate aminotransferase, EC 2.6.1.59
   2-Oxoglutarate + dTDP-4-amino-4,6-dideoxy-D-galactose ⇌ L-Glutamate + dTDP-4-oxo-6-deoxy-D-glucose  (cytosol)
   Genes: NODE_17_length_32901_cov_373.069918_8364_9488

dTDP-3-acetamido-alpha-D-fucose biosynthesis
1. dTDPglucose 4,6-hydro-lyase, EC 4.2.1.46
   dTDPglucose → H2O + dTDP-4-oxo-6-deoxy-D-glucose  (cytosol)
   Genes: NODE_10_length_132925_cov_366.674018_51855_52877

dTDP-D-olivose, dTDP-D-oliose and dTDP-D-mycarose biosynthesis
1. dTDPglucose 4,6-hydro-lyase, EC 4.2.1.46
   dTDPglucose → H2O + dTDP-4-oxo-6-deoxy-D-glucose  (cytosol)
   Genes: NODE_10_length_132925_cov_366.674018_51855_52877

dTDP-L-olivose biosynthesis
1. dTDPglucose 4,6-hydro-lyase, EC 4.2.1.46
   dTDPglucose → H2O + dTDP-4-oxo-6-deoxy-D-glucose  (cytosol)
   Genes: NODE_10_length_132925_cov_366.674018_51855_52877

dTDP-L-mycarose biosynthesis
1. dTDPglucose 4,6-hydro-lyase, EC 4.2.1.46
   dTDPglucose → H2O + dTDP-4-oxo-6-deoxy-D-glucose  (cytosol)
   Genes: NODE_10_length_132925_cov_366.674018_51855_52877

dTDP-L-megosamine biosynthesis
1. dTDPglucose 4,6-hydro-lyase, EC 4.2.1.46
   dTDPglucose → H2O + dTDP-4-oxo-6-deoxy-D-glucose  (cytosol)
   Genes: NODE_10_length_132925_cov_366.674018_51855_52877